One subsystem of OptFlux repository model iMB745, a genome-scale metabolic model of Methanosarcina acetivorans C2A: 24 reactions and 37 genes.
The model file names no subsystems; reactions are grouped by the subsystem or pathway that their identifiers have in BiGG, VMH, KEGG or MetaCyc, so a group may be only a fragment of its pathway.

- atp [cytoplasm] + btn [extracellular] + h2o [cytoplasm] => adp [cytoplasm] + btn [cytoplasm] + h [cytoplasm] + pi [cytoplasm]. BTNabc, encoded by MA_RS22685 [MA4340] and (MA_RS22690 [MA4341] or MA_RS22695 [MA4342]) and MA_RS22700 [MA4343].
- btn [extracellular] + h [extracellular] <=> btn [cytoplasm] + h [cytoplasm]. Biotin uptake, encoded by MA_RS22685 [MA4340].
- atp [cytoplasm] + cbl1 [extracellular] + h2o [cytoplasm] => adp [cytoplasm] + cbl1 [cytoplasm] + h [cytoplasm] + pi [cytoplasm]. Cob(1)alamin transport via ABC system (EC 3.6.3.33), encoded by MA_RS24025 [MA4604] and MA_RS24030 [MA4605] and MA_RS24035 [MA4606].
- co2 [cytoplasm] <=> co2 [extracellular]. CO2 transporter via diffusion, no gene assigned.
- co [cytoplasm] <=> co [extracellular]. CO transporter via diffusion, no gene assigned.
- cys-L [extracellular] + h [extracellular] <=> cys-L [cytoplasm] + h [cytoplasm]. L cysteine reversible transport via proton symport, no gene assigned.
- atp [cytoplasm] + cobalt2 [extracellular] + h2o [cytoplasm] => adp [cytoplasm] + cobalt2 [cytoplasm] + h [cytoplasm] + pi [cytoplasm]. Coabc, encoded by (cbiQ [MA0393] or MA_RS04525 [MA0869] or MA_RS09075 [MA1748] or cbiQ [MA3552]) and (MA_RS02075 [MA0394] or MA_RS04530 [MA0870] or MA_RS09070 [MA1747] or MA_RS18545 [MA3551]) and MA_RS18555 [MA3553].
- for [cytoplasm] + h [cytoplasm] <=> for [extracellular] + h [extracellular]. Formate transport via diffusion, no gene assigned.
- gcald [extracellular] <=> gcald [cytoplasm]. Glycoaldehydye reversible transport, no gene assigned.
- h2o [extracellular] <=> h2o [cytoplasm]. H2O transport via diffusion, no gene assigned.
- h2s [extracellular] <=> h2s [cytoplasm]. H2St, no gene assigned.
- meoh [extracellular] <=> meoh [cytoplasm]. Methanol diffusion, no gene assigned.
- nac [extracellular] => nac [cytoplasm]. NACUP, no gene assigned.
- nh4 [extracellular] <=> nh4 [cytoplasm]. Ammonia reversible transport, encoded by (MA_RS20450 [MA3917] or MA_RS20455 [MA3918]) and MA_RS21960 [MA4207].
- h [extracellular] + pnto-R [extracellular] <=> h [cytoplasm] + pnto-R [cytoplasm]. Pantothenate reversible transport via proton symport, no gene assigned.
- h [extracellular] + pyr [extracellular] <=> h [cytoplasm] + pyr [cytoplasm]. Pyruvate transport in via proton symport, no gene assigned.
- ala-L [extracellular] + na1 [extracellular] <=> ala-L [cytoplasm] + na1 [cytoplasm]. ALAt4r, encoded by MA_RS14880 [MA2837].
- gly [extracellular] + na1 [extracellular] <=> gly [cytoplasm] + na1 [cytoplasm]. GLYt4r, encoded by MA_RS14880 [MA2837].
- h [extracellular] + na1 [cytoplasm] <=> h [cytoplasm] + na1 [extracellular]. Sodium proton antiporter  HNA is 11, encoded by (mnhG [MA4566] and MA_RS23810 [MA4567] and MA_RS23815 [MA4568] and MA_RS23820 [MA4569] and MA_RS23825 [MA4570] and mbhE [MA4572] and MA_RS23830 [MA4665]) or MA_RS13715 [MA2633].
- cl [cytoplasm] + na1 [extracellular] => cl [extracellular] + na1 [cytoplasm]. Na+-Cl- cotransport, encoded by MA_RS23510 [MA4506].
- na1 [extracellular] + pro-L [extracellular] => na1 [cytoplasm] + pro-L [cytoplasm]. Na+/Proline-L symporter, encoded by MA_RS01485 [MA0279] or MA_RS06815 [MA1316].
- atp [cytoplasm] + h2o [cytoplasm] + k [extracellular] => adp [cytoplasm] + h [extracellular] + k [cytoplasm] + pi [cytoplasm]. H+/K+ gastric/non-gastric P-ATPase and ABC ATPase (EC 3.6.3.10, 3.6.3.12), encoded by MA_RS20865 [MA3999].
- cl [cytoplasm] + k [cytoplasm] => cl [extracellular] + k [extracellular]. K+-Cl- cotransport, encoded by MA_RS23510 [MA4506].
- h [extracellular] + k [extracellular] <=> h [cytoplasm] + k [cytoplasm]. Potassium reversible transport  via proton symport, encoded by MA1527 or MA1550 or MA_RS10585 [MA2034] or MA_RS11510 [MA2218] or MA_RS12715 [MA2448] or MA_RS17745 [MA3398].

Subsystem: Transport, extracellular